Pathway: Metabolic pathways - Sphaerotilus sulfidivorans (part 1 of 8)
KEGG pathway snn01100
Organism: Sphaerotilus sulfidivorans (Prokaryotes > Bacteria > Betaproteobacteria > Sphaerotilus)
Derived from the reference map by orthology, which does not show that the pathway is active here.
Class: Pathway map

[Fatty acid biosynthesis, elongation (module M00083, complete in this genome)]
1) Acetyl-[acyl-carrier protein] + Malonyl-[acyl-carrier protein] <=> Acetoacetyl-[acp]. Acetyl-[acyl-carrier protein] + Malonyl-[acyl-carrier protein] <=> Acetoacetyl-[acp] + CO2 + Acyl-carrier protein (R04355, EC 2.3.1.179, 2.3.1.41). Catalysed by 3-oxoacyl-[acyl-carrier-protein] synthase I: EWH46_04800; 3-oxoacyl-[acyl-carrier-protein] synthase II: fabF (EWH46_14270).
2) Acetoacetyl-[acp] <=> (3R)-3-Hydroxybutanoyl-[acyl-carrier protein]. (3R)-3-Hydroxybutanoyl-[acyl-carrier protein] + NADP+ <=> Acetoacetyl-[acp] + NADPH + H+ (R04533, EC 1.1.1.100). Catalysed by 3-oxoacyl-[acyl-carrier protein] reductase: fabG (EWH46_01440), fabG (EWH46_14260), EWH46_19565, EWH46_19780.
3) (3R)-3-Hydroxybutanoyl-[acyl-carrier protein] <=> But-2-enoyl-[acyl-carrier protein]. (3R)-3-Hydroxybutanoyl-[acyl-carrier protein] <=> But-2-enoyl-[acyl-carrier protein] + H2O (R04428, EC 4.2.1.59). Catalysed by 3-hydroxyacyl-[acyl-carrier protein] dehydratase / trans-2-decenoyl-[acyl-carrier protein] isomerase: fabA (EWH46_04795); 3-hydroxyacyl-[acyl-carrier-protein] dehydratase: fabZ (EWH46_06920).
4) But-2-enoyl-[acyl-carrier protein] <=> Butyryl-[acp]. Butyryl-[acp] + NAD+ <=> But-2-enoyl-[acyl-carrier protein] + NADH + H+ (R04429, EC 1.3.1.9). Catalysed by enoyl-[acyl-carrier protein] reductase I: fabI (EWH46_02725), fabI (EWH46_10125). Alternatively: Butyryl-[acp] + NADP+ <=> But-2-enoyl-[acyl-carrier protein] + NADPH + H+ (R04430, EC 1.3.1.10). Catalysed by enoyl-[acyl-carrier protein] reductase I: fabI.
5) Butyryl-[acp] + Malonyl-[acyl-carrier protein] <=> 3-Oxohexanoyl-[acp]. Butyryl-[acp] + Malonyl-[acyl-carrier protein] <=> 3-Oxohexanoyl-[acp] + CO2 + Acyl-carrier protein (R04952, EC 2.3.1.179, 2.3.1.41). Catalysed by 3-oxoacyl-[acyl-carrier-protein] synthase I: EWH46_04800; 3-oxoacyl-[acyl-carrier-protein] synthase II: fabF.
6) 3-Oxohexanoyl-[acp] <=> (3R)-3-Hydroxyhexanoyl-[acyl-carrier protein]. (3R)-3-Hydroxyhexanoyl-[acyl-carrier protein] + NADP+ <=> 3-Oxohexanoyl-[acp] + NADPH + H+ (R04953, EC 1.1.1.100). Catalysed by 3-oxoacyl-[acyl-carrier protein] reductase: fabG, EWH46_19565, EWH46_19780.
7) (3R)-3-Hydroxyhexanoyl-[acyl-carrier protein] <=> trans-Hex-2-enoyl-[acp]. (3R)-3-Hydroxyhexanoyl-[acyl-carrier protein] <=> trans-Hex-2-enoyl-[acp] + H2O (R04954, EC 4.2.1.59). Catalysed by 3-hydroxyacyl-[acyl-carrier protein] dehydratase / trans-2-decenoyl-[acyl-carrier protein] isomerase: fabA; 3-hydroxyacyl-[acyl-carrier-protein] dehydratase: fabZ.
8) trans-Hex-2-enoyl-[acp] <=> Hexanoyl-[acp]. Hexanoyl-[acp] + NAD+ <=> trans-Hex-2-enoyl-[acp] + NADH + H+ (R04955, EC 1.3.1.9). Catalysed by enoyl-[acyl-carrier protein] reductase I: fabI. Alternatively: Hexanoyl-[acp] + NADP+ <=> trans-Hex-2-enoyl-[acp] + NADPH + H+ (R04956, EC 1.3.1.10). Catalysed by enoyl-[acyl-carrier protein] reductase I: fabI.
9) Hexanoyl-[acp] + Malonyl-[acyl-carrier protein] <=> 3-Oxooctanoyl-[acp]. Hexanoyl-[acp] + Malonyl-[acyl-carrier protein] <=> 3-Oxooctanoyl-[acp] + CO2 + Acyl-carrier protein (R04957, EC 2.3.1.179, 2.3.1.41). Catalysed by 3-oxoacyl-[acyl-carrier-protein] synthase I: EWH46_04800; 3-oxoacyl-[acyl-carrier-protein] synthase II: fabF.
10) 3-Oxooctanoyl-[acp] <=> (3R)-3-Hydroxyoctanoyl-[acyl-carrier protein]. (3R)-3-Hydroxyoctanoyl-[acyl-carrier protein] + NADP+ <=> 3-Oxooctanoyl-[acp] + NADPH + H+ (R04536, EC 1.1.1.100). Catalysed by 3-oxoacyl-[acyl-carrier protein] reductase: fabG, EWH46_19565, EWH46_19780.
11) (3R)-3-Hydroxyoctanoyl-[acyl-carrier protein] <=> trans-Oct-2-enoyl-[acp]. (3R)-3-Hydroxyoctanoyl-[acyl-carrier protein] <=> trans-Oct-2-enoyl-[acp] + H2O (R04537, EC 4.2.1.59). Catalysed by 3-hydroxyacyl-[acyl-carrier protein] dehydratase / trans-2-decenoyl-[acyl-carrier protein] isomerase: fabA; 3-hydroxyacyl-[acyl-carrier-protein] dehydratase: fabZ.
12) trans-Oct-2-enoyl-[acp] <=> Octanoyl-[acp]. Octanoyl-[acp] + NAD+ <=> trans-Oct-2-enoyl-[acp] + NADH + H+ (R04958, EC 1.3.1.9). Catalysed by enoyl-[acyl-carrier protein] reductase I: fabI. Alternatively: Octanoyl-[acp] + NADP+ <=> trans-Oct-2-enoyl-[acp] + NADPH + H+ (R04959, EC 1.3.1.10). Catalysed by enoyl-[acyl-carrier protein] reductase I: fabI.
13) Octanoyl-[acp] + Malonyl-[acyl-carrier protein] <=> 3-Oxodecanoyl-[acp]. Octanoyl-[acp] + Malonyl-[acyl-carrier protein] <=> 3-Oxodecanoyl-[acp] + CO2 + Acyl-carrier protein (R04960, EC 2.3.1.179, 2.3.1.41). Catalysed by 3-oxoacyl-[acyl-carrier-protein] synthase I: EWH46_04800; 3-oxoacyl-[acyl-carrier-protein] synthase II: fabF.
14) 3-Oxodecanoyl-[acp] <=> (3R)-3-Hydroxydecanoyl-[acyl-carrier protein]. (3R)-3-Hydroxydecanoyl-[acyl-carrier protein] + NADP+ <=> 3-Oxodecanoyl-[acp] + NADPH (R04534, EC 1.1.1.100). Catalysed by 3-oxoacyl-[acyl-carrier protein] reductase: fabG, EWH46_19565, EWH46_19780.
15) (3R)-3-Hydroxydecanoyl-[acyl-carrier protein] <=> trans-Dec-2-enoyl-[acp]. (3R)-3-Hydroxydecanoyl-[acyl-carrier protein] <=> trans-Dec-2-enoyl-[acp] + H2O (R04535, EC 4.2.1.59). Catalysed by 3-hydroxyacyl-[acyl-carrier protein] dehydratase / trans-2-decenoyl-[acyl-carrier protein] isomerase: fabA; 3-hydroxyacyl-[acyl-carrier-protein] dehydratase: fabZ.
16) trans-Dec-2-enoyl-[acp] <=> Decanoyl-[acp]. Decanoyl-[acp] + NAD+ <=> trans-Dec-2-enoyl-[acp] + NADH + H+ (R04961, EC 1.3.1.9). Catalysed by enoyl-[acyl-carrier protein] reductase I: fabI. Alternatively: Decanoyl-[acp] + NADP+ <=> trans-Dec-2-enoyl-[acp] + NADPH + H+ (R04962, EC 1.3.1.10). Catalysed by enoyl-[acyl-carrier protein] reductase I: fabI.
17) Decanoyl-[acp] + Malonyl-[acyl-carrier protein] <=> 3-Oxododecanoyl-[acp]. Decanoyl-[acp] + Malonyl-[acyl-carrier protein] <=> 3-Oxododecanoyl-[acp] + CO2 + Acyl-carrier protein (R04963, EC 2.3.1.179, 2.3.1.41). Catalysed by 3-oxoacyl-[acyl-carrier-protein] synthase I: EWH46_04800; 3-oxoacyl-[acyl-carrier-protein] synthase II: fabF.
18) 3-Oxododecanoyl-[acp] <=> (3R)-3-Hydroxydodecanoyl-[acyl-carrier protein]. (3R)-3-Hydroxydodecanoyl-[acyl-carrier protein] + NADP+ <=> 3-Oxododecanoyl-[acp] + NADPH + H+ (R04964, EC 1.1.1.100). Catalysed by 3-oxoacyl-[acyl-carrier protein] reductase: fabG, EWH46_19565, EWH46_19780.
19) (3R)-3-Hydroxydodecanoyl-[acyl-carrier protein] <=> trans-Dodec-2-enoyl-[acp]. (3R)-3-Hydroxydodecanoyl-[acyl-carrier protein] <=> trans-Dodec-2-enoyl-[acp] + H2O (R04965, EC 4.2.1.59). Catalysed by 3-hydroxyacyl-[acyl-carrier protein] dehydratase / trans-2-decenoyl-[acyl-carrier protein] isomerase: fabA; 3-hydroxyacyl-[acyl-carrier-protein] dehydratase: fabZ.
20) trans-Dodec-2-enoyl-[acp] <=> Dodecanoyl-[acyl-carrier protein]. Dodecanoyl-[acyl-carrier protein] + NAD+ <=> trans-Dodec-2-enoyl-[acp] + NADH + H+ (R04724, EC 1.3.1.9). Catalysed by enoyl-[acyl-carrier protein] reductase I: fabI. Alternatively: Dodecanoyl-[acyl-carrier protein] + NADP+ <=> trans-Dodec-2-enoyl-[acp] + NADPH + H+ (R04725, EC 1.3.1.10). Catalysed by enoyl-[acyl-carrier protein] reductase I: fabI.
21) Dodecanoyl-[acyl-carrier protein] + Malonyl-[acyl-carrier protein] <=> 3-Oxotetradecanoyl-[acp]. Dodecanoyl-[acyl-carrier protein] + Malonyl-[acyl-carrier protein] <=> 3-Oxotetradecanoyl-[acp] + CO2 + Acyl-carrier protein (R04726, EC 2.3.1.179, 2.3.1.41). Catalysed by 3-oxoacyl-[acyl-carrier-protein] synthase I: EWH46_04800; 3-oxoacyl-[acyl-carrier-protein] synthase II: fabF.
22) 3-Oxotetradecanoyl-[acp] <=> (3R)-3-Hydroxytetradecanoyl-[acyl-carrier protein]. (3R)-3-Hydroxytetradecanoyl-[acyl-carrier protein] + NADP+ <=> 3-Oxotetradecanoyl-[acp] + NADPH + H+ (R04566, EC 1.1.1.100). Catalysed by 3-oxoacyl-[acyl-carrier protein] reductase: fabG, EWH46_19565, EWH46_19780.
23) (3R)-3-Hydroxytetradecanoyl-[acyl-carrier protein] <=> trans-Tetradec-2-enoyl-[acp]. (3R)-3-Hydroxytetradecanoyl-[acyl-carrier protein] <=> trans-Tetradec-2-enoyl-[acp] + H2O (R04568, EC 4.2.1.59). Catalysed by 3-hydroxyacyl-[acyl-carrier protein] dehydratase / trans-2-decenoyl-[acyl-carrier protein] isomerase: fabA; 3-hydroxyacyl-[acyl-carrier-protein] dehydratase: fabZ.
24) trans-Tetradec-2-enoyl-[acp] <=> Tetradecanoyl-[acp]. Tetradecanoyl-[acp] + NAD+ <=> trans-Tetradec-2-enoyl-[acp] + NADH + H+ (R04966, EC 1.3.1.9). Catalysed by enoyl-[acyl-carrier protein] reductase I: fabI. Alternatively: Tetradecanoyl-[acp] + NADP+ <=> trans-Tetradec-2-enoyl-[acp] + NADPH + H+ (R04967, EC 1.3.1.10). Catalysed by enoyl-[acyl-carrier protein] reductase I: fabI.
25) Tetradecanoyl-[acp] + Malonyl-[acyl-carrier protein] <=> 3-Oxohexadecanoyl-[acp]. Tetradecanoyl-[acp] + Malonyl-[acyl-carrier protein] <=> 3-Oxohexadecanoyl-[acp] + CO2 + Acyl-carrier protein (R04968, EC 2.3.1.179, 2.3.1.41). Catalysed by 3-oxoacyl-[acyl-carrier-protein] synthase I: EWH46_04800; 3-oxoacyl-[acyl-carrier-protein] synthase II: fabF.
26) 3-Oxohexadecanoyl-[acp] <=> (3R)-3-Hydroxypalmitoyl-[acyl-carrier protein]. (3R)-3-Hydroxypalmitoyl-[acyl-carrier protein] + NADP+ <=> 3-Oxohexadecanoyl-[acp] + NADPH + H+ (R04543, EC 1.1.1.100). Catalysed by 3-oxoacyl-[acyl-carrier protein] reductase: fabG, EWH46_19565, EWH46_19780.
27) (3R)-3-Hydroxypalmitoyl-[acyl-carrier protein] <=> trans-Hexadec-2-enoyl-[acp]. (3R)-3-Hydroxypalmitoyl-[acyl-carrier protein] <=> trans-Hexadec-2-enoyl-[acp] + H2O (R04544, EC 4.2.1.59). Catalysed by 3-hydroxyacyl-[acyl-carrier protein] dehydratase / trans-2-decenoyl-[acyl-carrier protein] isomerase: fabA; 3-hydroxyacyl-[acyl-carrier-protein] dehydratase: fabZ.
28) trans-Hexadec-2-enoyl-[acp] <=> Hexadecanoyl-[acp]. Hexadecanoyl-[acp] + NAD+ <=> trans-Hexadec-2-enoyl-[acp] + NADH + H+ (R04969, EC 1.3.1.9). Catalysed by enoyl-[acyl-carrier protein] reductase I: fabI. Alternatively: Hexadecanoyl-[acp] + NADP+ <=> trans-Hexadec-2-enoyl-[acp] + NADPH + H+ (R04970, EC 1.3.1.10). Catalysed by enoyl-[acyl-carrier protein] reductase I: fabI.

[beta-Oxidation (module M00087, complete in this genome)]
1) Palmitoyl-CoA <=> trans-Hexadec-2-enoyl-CoA. Palmitoyl-CoA + FAD <=> trans-Hexadec-2-enoyl-CoA + FADH2 (R01279, EC 1.3.8.7). Catalysed by acyl-CoA dehydrogenase: EWH46_08485.
2) trans-Hexadec-2-enoyl-CoA <=> (S)-3-Hydroxyhexadecanoyl-CoA. (S)-3-Hydroxyhexadecanoyl-CoA <=> trans-Hexadec-2-enoyl-CoA + H2O (R04738, EC 4.2.1.17). Catalysed by enoyl-CoA hydratase: EWH46_01130, EWH46_19535.
3) (S)-3-Hydroxyhexadecanoyl-CoA <=> 3-Oxopalmitoyl-CoA. (S)-3-Hydroxyhexadecanoyl-CoA + NAD+ <=> 3-Oxopalmitoyl-CoA + NADH + H+ (R04737, EC 1.1.1.35). Catalysed by 3-hydroxyacyl-CoA dehydrogenase: EWH46_09040, EWH46_10690, EWH46_14935.
4) 3-Oxopalmitoyl-CoA <=> Tetradecanoyl-CoA + Acetyl-CoA. Tetradecanoyl-CoA + Acetyl-CoA <=> CoA + 3-Oxopalmitoyl-CoA (R03991, EC 2.3.1.16). Catalysed by acetyl-CoA acyltransferase: EWH46_14940.
5) Tetradecanoyl-CoA <=> trans-Tetradec-2-enoyl-CoA. Tetradecanoyl-CoA + FAD <=> trans-Tetradec-2-enoyl-CoA + FADH2 (R03990, EC 1.3.8.7). Catalysed by acyl-CoA dehydrogenase: EWH46_08485.
6) trans-Tetradec-2-enoyl-CoA <=> (S)-3-Hydroxytetradecanoyl-CoA. (S)-3-Hydroxytetradecanoyl-CoA <=> trans-Tetradec-2-enoyl-CoA + H2O (R04740, EC 4.2.1.17). Catalysed by enoyl-CoA hydratase: EWH46_01130, EWH46_19535.
7) (S)-3-Hydroxytetradecanoyl-CoA <=> 3-Oxotetradecanoyl-CoA. (S)-3-Hydroxytetradecanoyl-CoA + NAD+ <=> 3-Oxotetradecanoyl-CoA + NADH (R04739, EC 1.1.1.35). Catalysed by 3-hydroxyacyl-CoA dehydrogenase: EWH46_09040, EWH46_10690, EWH46_14935.
8) 3-Oxotetradecanoyl-CoA <=> Lauroyl-CoA + Acetyl-CoA. Lauroyl-CoA + Acetyl-CoA <=> CoA + 3-Oxotetradecanoyl-CoA (R03858, EC 2.3.1.16). Catalysed by acetyl-CoA acyltransferase: EWH46_14940.
9) Lauroyl-CoA <=> 2-trans-Dodecenoyl-CoA. Lauroyl-CoA + FAD <=> 2-trans-Dodecenoyl-CoA + FADH2 (R03857, EC 1.3.8.7). Catalysed by acyl-CoA dehydrogenase: EWH46_08485.
10) 2-trans-Dodecenoyl-CoA <=> (S)-3-Hydroxydodecanoyl-CoA. (S)-3-Hydroxydodecanoyl-CoA <=> 2-trans-Dodecenoyl-CoA + H2O (R04170, EC 4.2.1.17). Catalysed by enoyl-CoA hydratase: EWH46_01130, EWH46_19535.
11) (S)-3-Hydroxydodecanoyl-CoA <=> 3-Oxododecanoyl-CoA. (S)-3-Hydroxydodecanoyl-CoA + NAD+ <=> 3-Oxododecanoyl-CoA + NADH + H+ (R04741, EC 1.1.1.35). Catalysed by 3-hydroxyacyl-CoA dehydrogenase: EWH46_09040, EWH46_10690, EWH46_14935.
12) 3-Oxododecanoyl-CoA <=> Decanoyl-CoA + Acetyl-CoA. Decanoyl-CoA + Acetyl-CoA <=> CoA + 3-Oxododecanoyl-CoA (R04742, EC 2.3.1.16). Catalysed by acetyl-CoA acyltransferase: EWH46_14940.
13) Decanoyl-CoA <=> trans-Dec-2-enoyl-CoA. Decanoyl-CoA + FAD <=> trans-Dec-2-enoyl-CoA + FADH2 (R04754, EC 1.3.8.7). Catalysed by acyl-CoA dehydrogenase: EWH46_08485.
14) trans-Dec-2-enoyl-CoA <=> (S)-Hydroxydecanoyl-CoA. (S)-Hydroxydecanoyl-CoA <=> trans-Dec-2-enoyl-CoA + H2O (R04744, EC 4.2.1.17). Catalysed by enoyl-CoA hydratase: EWH46_01130, EWH46_19535.
15) (S)-Hydroxydecanoyl-CoA <=> 3-Oxodecanoyl-CoA. (S)-Hydroxydecanoyl-CoA + NAD+ <=> 3-Oxodecanoyl-CoA + NADH + H+ (R04743, EC 1.1.1.35). Catalysed by 3-hydroxyacyl-CoA dehydrogenase: EWH46_09040, EWH46_10690, EWH46_14935.
16) 3-Oxodecanoyl-CoA <=> Octanoyl-CoA + Acetyl-CoA. Octanoyl-CoA + Acetyl-CoA <=> CoA + 3-Oxodecanoyl-CoA (R03778, EC 2.3.1.16). Catalysed by acetyl-CoA acyltransferase: EWH46_14940.
17) Octanoyl-CoA <=> trans-Oct-2-enoyl-CoA. Octanoyl-CoA + FAD <=> trans-Oct-2-enoyl-CoA + FADH2 (R03777, EC 1.3.8.7). Catalysed by acyl-CoA dehydrogenase: EWH46_08485.
18) trans-Oct-2-enoyl-CoA <=> (S)-3-Hydroxyoctanoyl-CoA. (S)-3-Hydroxyoctanoyl-CoA <=> trans-Oct-2-enoyl-CoA + H2O (R04746, EC 4.2.1.17). Catalysed by enoyl-CoA hydratase: EWH46_01130, EWH46_19535.
19) (S)-3-Hydroxyoctanoyl-CoA <=> 3-Oxooctanoyl-CoA. (S)-3-Hydroxyoctanoyl-CoA + NAD+ <=> 3-Oxooctanoyl-CoA + NADH + H+ (R04745, EC 1.1.1.35). Catalysed by 3-hydroxyacyl-CoA dehydrogenase: EWH46_09040, EWH46_10690, EWH46_14935.
20) 3-Oxooctanoyl-CoA <=> Hexanoyl-CoA + Acetyl-CoA. Hexanoyl-CoA + Acetyl-CoA <=> CoA + 3-Oxooctanoyl-CoA (R04747, EC 2.3.1.16). Catalysed by acetyl-CoA acyltransferase: EWH46_14940.
21) Hexanoyl-CoA <=> trans-Hex-2-enoyl-CoA. Hexanoyl-CoA + FAD <=> trans-Hex-2-enoyl-CoA + FADH2 (R04751, EC 1.3.8.1, 1.3.8.7). Catalysed by butyryl-CoA dehydrogenase: EWH46_17945; acyl-CoA dehydrogenase: EWH46_08485.
22) trans-Hex-2-enoyl-CoA <=> (S)-Hydroxyhexanoyl-CoA. (S)-Hydroxyhexanoyl-CoA <=> trans-Hex-2-enoyl-CoA + H2O (R04749, EC 4.2.1.17). Catalysed by enoyl-CoA hydratase: EWH46_01130, EWH46_19535.
23) (S)-Hydroxyhexanoyl-CoA <=> 3-Oxohexanoyl-CoA. (S)-Hydroxyhexanoyl-CoA + NAD+ <=> 3-Oxohexanoyl-CoA + NADH + H+ (R04748, EC 1.1.1.35). Catalysed by 3-hydroxyacyl-CoA dehydrogenase: EWH46_09040, EWH46_10690, EWH46_14935.
24) 3-Oxohexanoyl-CoA <=> Butanoyl-CoA + Acetyl-CoA. Acetyl-CoA + Butanoyl-CoA <=> CoA + 3-Oxohexanoyl-CoA (R01177, EC 2.3.1.16, 2.3.1.9). Catalysed by acetyl-CoA C-acetyltransferase: EWH46_01660, EWH46_09035, EWH46_09590, EWH46_10685, EWH46_17955; acetyl-CoA acyltransferase: EWH46_14940.
25) Butanoyl-CoA <=> Crotonoyl-CoA. Butanoyl-CoA + FAD <=> FADH2 + Crotonoyl-CoA (R01175, EC 1.3.8.1, 1.3.8.7). Catalysed by butyryl-CoA dehydrogenase: EWH46_17945; acyl-CoA dehydrogenase: EWH46_08485.
26) Crotonoyl-CoA <=> (S)-3-Hydroxybutanoyl-CoA. (S)-3-Hydroxybutanoyl-CoA <=> Crotonoyl-CoA + H2O (R03026, EC 4.2.1.17). Catalysed by enoyl-CoA hydratase: EWH46_01130, EWH46_19535.
27) (S)-3-Hydroxybutanoyl-CoA <=> Acetoacetyl-CoA. (S)-3-Hydroxybutanoyl-CoA + NAD+ <=> Acetoacetyl-CoA + NADH + H+ (R01975, EC 1.1.1.35). Catalysed by 3-hydroxyacyl-CoA dehydrogenase: EWH46_09040, EWH46_10690, EWH46_14935.
28) Acetoacetyl-CoA <=> Acetyl-CoA. 2 Acetyl-CoA <=> CoA + Acetoacetyl-CoA (R00238, EC 2.3.1.16, 2.3.1.9). Catalysed by acetyl-CoA C-acetyltransferase: EWH46_01660, EWH46_09035, EWH46_09590, EWH46_10685, EWH46_17955; acetyl-CoA acyltransferase: EWH46_14940.

[Catechol meta-cleavage, catechol => acetyl-CoA / 4-methylcatechol => propanoyl-CoA (module M00569, complete in this genome)]
1) Catechol <=> 2-Hydroxymuconate semialdehyde. Catechol + Oxygen <=> 2-Hydroxymuconate semialdehyde (R00816, EC 1.13.11.2). Catalysed by catechol 2,3-dioxygenase: EWH46_19335.
2) 2-Hydroxymuconate semialdehyde <=> 2-Hydroxymuconate. 2-Hydroxymuconate semialdehyde + NAD+ + H2O <=> 2-Hydroxymuconate + NADH + H+ (R02762, EC 1.2.1.85). Catalysed by aminomuconate-semialdehyde/2-hydroxymuconate-6-semialdehyde dehydrogenase: EWH46_19330.
3) 2-Hydroxymuconate <=> gamma-Oxalocrotonate (R03966, EC 5.3.2.6). Catalysed by 4-oxalocrotonate tautomerase: EWH46_01900.
4) gamma-Oxalocrotonate <=> 2-Hydroxy-2,4-pentadienoate. gamma-Oxalocrotonate <=> 2-Hydroxy-2,4-pentadienoate + CO2 (R02602, EC 4.1.1.77). Catalysed by 2-oxo-3-hexenedioate decarboxylase: dmpH (EWH46_19320).
5) 2-Hydroxy-2,4-pentadienoate <=> 4-Hydroxy-2-oxopentanoate. 2-Hydroxy-2,4-pentadienoate + H2O <=> 4-Hydroxy-2-oxopentanoate (R02601, EC 4.2.1.80). Catalysed by 2-oxopent-4-enoate/cis-2-oxohex-4-enoate hydratase: EWH46_19325.
6) 4-Hydroxy-2-oxopentanoate <=> Pyruvate + Acetaldehyde. Acetaldehyde + Pyruvate <=> 4-Hydroxy-2-oxopentanoate (R00750, EC 4.1.3.39). Catalysed by 4-hydroxy-2-oxovalerate/4-hydroxy-2-oxohexanoate aldolase: dmpG (EWH46_19310).
7) Acetaldehyde <=> Acetyl-CoA. Acetaldehyde + CoA + NAD+ <=> Acetyl-CoA + NADH + H+ (R00228, EC 1.2.1.10). Catalysed by acetaldehyde/propanal dehydrogenase: EWH46_19315.
8) New starting compound: 4-Methylcatechol <=> 2-Hydroxy-5-methyl-cis,cis-muconic semialdehyde. 4-Methylcatechol + Oxygen <=> 2-Hydroxy-5-methyl-cis,cis-muconic semialdehyde (R05295, EC 1.13.11.2). Catalysed by catechol 2,3-dioxygenase: EWH46_19335.
9) 2-Hydroxy-5-methyl-cis,cis-muconic semialdehyde <=> 2-Hydroxy-5-methyl-cis,cis-muconate. 2-Hydroxy-5-methyl-cis,cis-muconic semialdehyde + NAD+ + H2O <=> 2-Hydroxy-5-methyl-cis,cis-muconate + NADH + H+ (R05353, EC 1.2.1.85). Catalysed by aminomuconate-semialdehyde/2-hydroxymuconate-6-semialdehyde dehydrogenase: EWH46_19330.
10) 2-Hydroxy-5-methyl-cis,cis-muconate <=> 2-Oxo-5-methyl-cis-muconate (R05389, EC 5.3.2.6). Catalysed by 4-oxalocrotonate tautomerase: EWH46_01900.
11) 2-Oxo-5-methyl-cis-muconate <=> 2-Hydroxy-cis-hex-2,4-dienoate. 2-Oxo-5-methyl-cis-muconate <=> 2-Hydroxy-cis-hex-2,4-dienoate + CO2 (R05374, EC 4.1.1.77). Catalysed by 2-oxo-3-hexenedioate decarboxylase: dmpH.
12) 2-Hydroxy-cis-hex-2,4-dienoate <=> 4-Hydroxy-2-oxohexanoic acid. 2-Hydroxy-cis-hex-2,4-dienoate + H2O <=> 4-Hydroxy-2-oxohexanoic acid (R05864, EC 4.2.1.132). Catalysed by 2-oxopent-4-enoate/cis-2-oxohex-4-enoate hydratase: EWH46_19325.
13) 4-Hydroxy-2-oxohexanoic acid <=> Pyruvate + Propanal. Propanal + Pyruvate <=> 4-Hydroxy-2-oxohexanoic acid (R05298, EC 4.1.3.43). Catalysed by 4-hydroxy-2-oxovalerate/4-hydroxy-2-oxohexanoate aldolase: dmpG.
14) Propanal <=> Propanoyl-CoA. Propanal + NAD+ + CoA <=> Propanoyl-CoA + NADH + H+ (R09097, EC 1.2.1.87). Catalysed by acetaldehyde/propanal dehydrogenase: EWH46_19315.

[Tetrahydrofolate biosynthesis, GTP => THF (module M00126, complete in this genome)]
1) GTP <=> Formamidopyrimidine nucleoside triphosphate. GTP + H2O <=> Formamidopyrimidine nucleoside triphosphate (R00428, EC 3.5.4.16). Catalysed by GTP cyclohydrolase IA: EWH46_05590.
2) Formamidopyrimidine nucleoside triphosphate <=> 2,5-Diaminopyrimidine nucleoside triphosphate. Formamidopyrimidine nucleoside triphosphate + H2O <=> 2,5-Diaminopyrimidine nucleoside triphosphate + Formate (R05046, EC 3.5.4.16). Catalysed by GTP cyclohydrolase IA: EWH46_05590.
3) 2,5-Diaminopyrimidine nucleoside triphosphate <=> 2,5-Diamino-6-(5'-triphosphoryl-3',4'-trihydroxy-2'-oxopentyl)-amino-4-oxopyrimidine (R05048, EC 3.5.4.16). Catalysed by GTP cyclohydrolase IA: EWH46_05590.
4) 2,5-Diamino-6-(5'-triphosphoryl-3',4'-trihydroxy-2'-oxopentyl)-amino-4-oxopyrimidine <=> 7,8-Dihydroneopterin 3'-triphosphate. 7,8-Dihydroneopterin 3'-triphosphate + H2O <=> 2,5-Diamino-6-(5'-triphosphoryl-3',4'-trihydroxy-2'-oxopentyl)-amino-4-oxopyrimidine (R04639, EC 3.5.4.16). Catalysed by GTP cyclohydrolase IA: EWH46_05590.
5) 7,8-Dihydroneopterin 3'-triphosphate <=> Dihydroneopterin phosphate. 7,8-Dihydroneopterin 3'-triphosphate + H2O <=> Dihydroneopterin phosphate + Diphosphate (R04638, EC 3.6.1.67). Catalysed by dihydroneopterin triphosphate diphosphatase: nudB (EWH46_14995).
6) Dihydroneopterin phosphate <=> 7,8-Dihydroneopterin. Reaction R04621. No gene is listed for this step.
* Alternative to steps 5-6: 7,8-Dihydroneopterin 3'-triphosphate <=> 7,8-Dihydroneopterin. 7,8-Dihydroneopterin 3'-triphosphate + 3 H2O <=> 7,8-Dihydroneopterin + 3 Orthophosphate (R04620, EC 3.1.3.1). Catalysed by alkaline phosphatase D: EWH46_12790.
7) 7,8-Dihydroneopterin <=> 6-(Hydroxymethyl)-7,8-dihydropterin. 7,8-Dihydroneopterin <=> Glycolaldehyde + 6-(Hydroxymethyl)-7,8-dihydropterin (R03504, EC 4.1.2.25). Catalysed by 7,8-dihydroneopterin aldolase/epimerase/oxygenase: EWH46_00680, EWH46_16940.
8) 6-(Hydroxymethyl)-7,8-dihydropterin <=> 6-Hydroxymethyl-7,8-dihydropterin diphosphate. ATP + 6-(Hydroxymethyl)-7,8-dihydropterin <=> AMP + 6-Hydroxymethyl-7,8-dihydropterin diphosphate (R03503, EC 2.7.6.3). Catalysed by 2-amino-4-hydroxy-6-hydroxymethyldihydropteridine diphosphokinase: folK (EWH46_03040).
9) From the product of step 7: 6-(Hydroxymethyl)-7,8-dihydropterin <=> Dihydropteroate. 6-(Hydroxymethyl)-7,8-dihydropterin + 4-Aminobenzoate <=> Dihydropteroate + H2O (R03066, EC 2.5.1.15). Catalysed by dihydropteroate synthase: folP (EWH46_06985).
10) From the product of step 8: 6-Hydroxymethyl-7,8-dihydropterin diphosphate <=> Dihydropteroate. 6-Hydroxymethyl-7,8-dihydropterin diphosphate + 4-Aminobenzoate <=> Diphosphate + Dihydropteroate (R03067, EC 2.5.1.15). Catalysed by dihydropteroate synthase: folP.
11) Dihydropteroate <=> Dihydrofolate. ATP + Dihydropteroate + L-Glutamate <=> ADP + Orthophosphate + Dihydrofolate (R02237, EC 6.3.2.12, 6.3.2.17). Catalysed by dihydrofolate synthase / folylpolyglutamate synthase: folC (EWH46_05905).
12) Dihydrofolate <=> Tetrahydrofolate. Tetrahydrofolate + NAD+ <=> Dihydrofolate + NADH + H+ (R00936, EC 1.5.1.3). Catalysed by dihydrofolate reductase: EWH46_04580. Alternatively: Tetrahydrofolate + NADP+ <=> Dihydrofolate + NADPH + H+ (R00939, EC 1.5.1.3). Catalysed by dihydrofolate reductase: EWH46_04580.

[De novo purine biosynthesis, PRPP + glutamine => IMP (module M00048, complete in this genome)]
1) 5-Phospho-alpha-D-ribose 1-diphosphate + L-Glutamine <=> 5-Phosphoribosylamine. 5-Phosphoribosylamine + Diphosphate + L-Glutamate <=> L-Glutamine + 5-Phospho-alpha-D-ribose 1-diphosphate + H2O (R01072, EC 2.4.2.14). Catalysed by amidophosphoribosyltransferase: EWH46_05920.
2) 5-Phosphoribosylamine <=> 5'-Phosphoribosylglycinamide. ATP + 5-Phosphoribosylamine + Glycine <=> ADP + Orthophosphate + 5'-Phosphoribosylglycinamide (R04144, EC 6.3.4.13). Catalysed by phosphoribosylamine---glycine ligase: purD (EWH46_09770).
3) 5'-Phosphoribosylglycinamide <=> 5'-Phosphoribosyl-N-formylglycinamide. 10-Formyltetrahydrofolate + 5'-Phosphoribosylglycinamide <=> Tetrahydrofolate + 5'-Phosphoribosyl-N-formylglycinamide (R04325, EC 2.1.2.2). Catalysed by phosphoribosylglycinamide formyltransferase 1: EWH46_13155. Alternatively: Formate + ATP + 5'-Phosphoribosylglycinamide <=> ADP + Orthophosphate + 5'-Phosphoribosyl-N-formylglycinamide (R06974, EC 6.3.1.21). Catalysed by phosphoribosylglycinamide formyltransferase 2: EWH46_17355.
4) 5'-Phosphoribosyl-N-formylglycinamide <=> 2-(Formamido)-N1-(5'-phosphoribosyl)acetamidine. ATP + 5'-Phosphoribosyl-N-formylglycinamide + L-Glutamine + H2O <=> ADP + Orthophosphate + 2-(Formamido)-N1-(5'-phosphoribosyl)acetamidine + L-Glutamate (R04463, EC 6.3.5.3). Catalysed by phosphoribosylformylglycinamidine synthase: EWH46_10255.
5) 2-(Formamido)-N1-(5'-phosphoribosyl)acetamidine <=> Aminoimidazole ribotide. ATP + 2-(Formamido)-N1-(5'-phosphoribosyl)acetamidine <=> ADP + Orthophosphate + Aminoimidazole ribotide (R04208, EC 6.3.3.1). Catalysed by phosphoribosylformylglycinamidine cyclo-ligase: EWH46_08820.
6) Aminoimidazole ribotide <=> 5-Carboxyamino-1-(5-phospho-D-ribosyl)imidazole. ATP + Aminoimidazole ribotide + HCO3- <=> ADP + Orthophosphate + 5-Carboxyamino-1-(5-phospho-D-ribosyl)imidazole (R07404, EC 6.3.4.18). Catalysed by 5-(carboxyamino)imidazole ribonucleotide synthase: EWH46_16750.
7) 5-Carboxyamino-1-(5-phospho-D-ribosyl)imidazole <=> 1-(5-Phospho-D-ribosyl)-5-amino-4-imidazolecarboxylate (R07405, EC 5.4.99.18). Catalysed by 5-(carboxyamino)imidazole ribonucleotide mutase: purE (EWH46_16755).
8) 1-(5-Phospho-D-ribosyl)-5-amino-4-imidazolecarboxylate <=> 1-(5'-Phosphoribosyl)-5-amino-4-(N-succinocarboxamide)-imidazole. ATP + 1-(5-Phospho-D-ribosyl)-5-amino-4-imidazolecarboxylate + L-Aspartate <=> ADP + Orthophosphate + 1-(5'-Phosphoribosyl)-5-amino-4-(N-succinocarboxamide)-imidazole (R04591, EC 6.3.2.6). Catalysed by phosphoribosylaminoimidazole-succinocarboxamide synthase: EWH46_16770.
9) 1-(5'-Phosphoribosyl)-5-amino-4-(N-succinocarboxamide)-imidazole <=> 1-(5'-Phosphoribosyl)-5-amino-4-imidazolecarboxamide. 1-(5'-Phosphoribosyl)-5-amino-4-(N-succinocarboxamide)-imidazole <=> Fumarate + 1-(5'-Phosphoribosyl)-5-amino-4-imidazolecarboxamide (R04559, EC 4.3.2.2). Catalysed by adenylosuccinate lyase: EWH46_01275.
10) 1-(5'-Phosphoribosyl)-5-amino-4-imidazolecarboxamide <=> 1-(5'-Phosphoribosyl)-5-formamido-4-imidazolecarboxamide. 10-Formyltetrahydrofolate + 1-(5'-Phosphoribosyl)-5-amino-4-imidazolecarboxamide <=> Tetrahydrofolate + 1-(5'-Phosphoribosyl)-5-formamido-4-imidazolecarboxamide (R04560, EC 2.1.2.3). Catalysed by phosphoribosylaminoimidazolecarboxamide formyltransferase / IMP cyclohydrolase: purH (EWH46_14635).
11) 1-(5'-Phosphoribosyl)-5-formamido-4-imidazolecarboxamide <=> IMP. IMP + H2O <=> 1-(5'-Phosphoribosyl)-5-formamido-4-imidazolecarboxamide (R01127, EC 3.5.4.10). Catalysed by phosphoribosylaminoimidazolecarboxamide formyltransferase / IMP cyclohydrolase: purH.

[Citrate cycle (TCA cycle, Krebs cycle) (module M00009, complete in this genome)]
1) Acetyl-CoA + Oxaloacetate <=> Citrate. Citrate + CoA <=> Acetyl-CoA + H2O + Oxaloacetate (R00351, EC 2.3.3.1). Catalysed by citrate synthase: EWH46_11400.
2) Citrate <=> Isocitrate. Citrate <=> cis-Aconitate + H2O (R01325, EC 4.2.1.3). Catalysed by aconitate hydratase 2 / 2-methylisocitrate dehydratase: acnB (EWH46_11350). Then: Isocitrate <=> cis-Aconitate + H2O (R01900, EC 4.2.1.3). Catalysed by aconitate hydratase 2 / 2-methylisocitrate dehydratase: acnB. Alternatively: Citrate <=> Isocitrate (R01324, EC 4.2.1.3). Catalysed by aconitate hydratase 2 / 2-methylisocitrate dehydratase: acnB.
3) Isocitrate <=> 2-Oxoglutarate. Isocitrate + NADP+ <=> Oxalosuccinate + NADPH + H+ (R01899, EC 1.1.1.42). Catalysed by isocitrate dehydrogenase: EWH46_05765, EWH46_19120. Then: Oxalosuccinate <=> 2-Oxoglutarate + CO2 (R00268, EC 1.1.1.42). Catalysed by isocitrate dehydrogenase: EWH46_05765, EWH46_19120. Alternatively: Isocitrate + NADP+ <=> 2-Oxoglutarate + CO2 + NADPH + H+ (R00267, EC 1.1.1.42). Catalysed by isocitrate dehydrogenase: EWH46_05765, EWH46_19120.
4) 2-Oxoglutarate + Enzyme N6-(lipoyl)lysine => [Dihydrolipoyllysine-residue succinyltransferase] S-succinyldihydrolipoyllysine. 2-Oxoglutarate + Thiamin diphosphate <=> 3-Carboxy-1-hydroxypropyl-ThPP + CO2 (R00621, EC 1.2.4.2). Catalysed by 2-oxoglutarate dehydrogenase E1 component: EWH46_06690. Then: 3-Carboxy-1-hydroxypropyl-ThPP + Enzyme N6-(lipoyl)lysine <=> [Dihydrolipoyllysine-residue succinyltransferase] S-succinyldihydrolipoyllysine + Thiamin diphosphate (R03316, EC 1.2.4.2). Catalysed by 2-oxoglutarate dehydrogenase E1 component: EWH46_06690. Alternatively: 2-Oxoglutarate + Enzyme N6-(lipoyl)lysine <=> [Dihydrolipoyllysine-residue succinyltransferase] S-succinyldihydrolipoyllysine + CO2 (R01700, EC 1.2.4.2). Catalysed by 2-oxoglutarate dehydrogenase E1 component: EWH46_06690.
5) [Dihydrolipoyllysine-residue succinyltransferase] S-succinyldihydrolipoyllysine => Succinyl-CoA + Enzyme N6-(dihydrolipoyl)lysine. Succinyl-CoA + Enzyme N6-(dihydrolipoyl)lysine <=> CoA + [Dihydrolipoyllysine-residue succinyltransferase] S-succinyldihydrolipoyllysine (R02570, EC 2.3.1.61). Catalysed by 2-oxoglutarate dehydrogenase E2 component (dihydrolipoamide succinyltransferase): odhB (EWH46_06695).
6) Enzyme N6-(dihydrolipoyl)lysine <=> Enzyme N6-(lipoyl)lysine. Enzyme N6-(dihydrolipoyl)lysine + NAD+ <=> Enzyme N6-(lipoyl)lysine + NADH + H+ (R07618, EC 1.8.1.4). Catalysed by dihydrolipoyl dehydrogenase: lpdA (EWH46_06700), lpdA (EWH46_11705).
7) Succinyl-CoA <=> Succinate. ATP + Succinate + CoA <=> ADP + Orthophosphate + Succinyl-CoA (R00405, EC 6.2.1.5). Catalysed by succinyl-CoA synthetase alpha subunit: sucD (EWH46_11660), sucD (EWH46_14850); succinyl-CoA synthetase beta subunit: EWH46_11655, EWH46_14845.
8) Succinate <=> Fumarate. Quinone + Succinate <=> Hydroquinone + Fumarate (R02164, EC 1.3.5.1). Catalysed by succinate dehydrogenase flavoprotein subunit: EWH46_11385; succinate dehydrogenase iron-sulfur subunit: EWH46_11390; succinate dehydrogenase cytochrome b subunit: sdhC (EWH46_11375); succinate dehydrogenase membrane anchor subunit: sdhD (EWH46_11380).
9) Fumarate <=> (S)-Malate. (S)-Malate <=> Fumarate + H2O (R01082, EC 4.2.1.2). Catalysed by fumarate hydratase, class I: EWH46_10960.
10) (S)-Malate <=> Oxaloacetate. (S)-Malate + NAD+ <=> Oxaloacetate + NADH + H+ (R00342, EC 1.1.1.37). Catalysed by malate dehydrogenase: EWH46_11365.

[Valine/isoleucine biosynthesis, pyruvate => valine / 2-oxobutanoate => isoleucine (module M00019, complete in this genome)]
1) Pyruvate <=> (S)-2-Acetolactate. (S)-2-Acetolactate + CO2 <=> 2 Pyruvate (R00226, EC 2.2.1.6). Catalysed by acetolactate synthase I/II/III large subunit: EWH46_06645; acetolactate synthase I/III small subunit: ilvN (EWH46_06650).
2) (S)-2-Acetolactate <=> 3-Hydroxy-3-methyl-2-oxobutanoic acid (R05071, EC 1.1.1.86). Catalysed by ketol-acid reductoisomerase: ilvC (EWH46_06655).
